Inositol phosphate metabolism in an organism or community that the file does not name
Subsystem of Automatically generated model for Zebrafish-Full-wt - Zebrafish-Full-wt (SimonLammmm/ad-pd-retinoid), a genome-scale metabolic model of an organism or community that the file does not name. It holds 29 reactions.
The model file names no subsystems; reactions are grouped by the subsystem or pathway that their identifiers have in BiGG, VMH, KEGG or MetaCyc, so a group may be only a fragment of its pathway.

1. 1D-myo-Inositol 4-phosphate phosphohydrolase [cytosol], EC 3.1.3.25
   H2O + 1D-myo-Inositol 4-phosphate → Phosphate + Myo-Inositol  (cytoplasm)

2. CDP-diacylglycerol:myo-inositol 3-phosphatidyltransferase [endoplasmic reticulum membrane], EC 2.7.8.11
   Myo-Inositol [cytoplasm] + CDP-1,2-diacylglycerol [membrane] → CMP [cytoplasm] + 1-Phosphatidyl-D-myo-inositol [membrane]

3. 1-Phosphatidyl-D-myo-inositol inositolphosphohydrolase [cytosol], EC 4.6.1.13
   H2O [cytoplasm] + 1-Phosphatidyl-D-myo-inositol [membrane] → Diacylglycerol [cytoplasm] + 1D-myo-Inositol 1-phosphate [cytoplasm]

4. 1-Phosphatidyl-1D-myo-inositol-4,5-bisphosphate inositoltrisphosphohydrolase [plasma membrane], EC 3.1.4.11
   H2O [cytoplasm] + 1-Phosphatidyl-D-myo-inositol 4,5-bisphosphate [membrane] ⇌ Diacylglycerol [cytoplasm] + D-myo-Inositol 1,4,5-trisphosphate [cytoplasm]

5. D-myo-Inositol-1,4,5-trisphosphate 5-phosphohydrolase [cytosol], EC 3.1.3.56
   H2O + D-myo-Inositol 1,4,5-trisphosphate → Phosphate + Mi14p c  (cytoplasm)

6. D-myo-Inositol-1,4-bisphosphate 1-phosphohydrolase [cytosol], EC 3.1.3.57
   H2O + Mi14p c → Phosphate + 1D-myo-Inositol 4-phosphate  (cytoplasm)

7. ATP:1D-myo-inositol-1,4,5-trisphosphate 3-phosphotransferase [cytosol], EC 2.7.1.127
   ATP + D-myo-Inositol 1,4,5-trisphosphate → ADP + Inositol 1,3,4,5-tetrakisphosphate  (cytoplasm)

8. D-myo-Inositol 1,3,4,5-tetrakisphosphate 5-phosphohydrolase [cytosol], EC 3.1.3.56
   H2O + Inositol 1,3,4,5-tetrakisphosphate → Phosphate + Mi134p c  (cytoplasm)

9. D-myo-Inositol 1,3,4-trisphosphate 1-phosphohydrolase [cytosol], EC 3.1.3.57
   H2O + Mi134p c → Phosphate + Mi34p c  (cytoplasm)

10. D-myo-Inositol-3,4-bisphosphate 4-phosphohydrolase [cytosol], EC 3.1.3.66
   H2O + Mi34p c → Phosphate + 1D-myo-Inositol 3-phosphate  (cytoplasm)

11. 1D-myo-Inositol 3-phosphate phosphohydrolase [cytosol], EC 3.1.3.25
   H2O + 1D-myo-Inositol 3-phosphate → Phosphate + Myo-Inositol  (cytoplasm)

12. ATP:1D-myo-inositol-1,3,4-trisphosphate 5-phosphotransferase [cytosol], EC 2.7.1.159
   ATP + Mi134p c → ADP + Inositol 1,3,4,5-tetrakisphosphate  (cytoplasm)

13. ATP:1-Phosphatidyl-1D-myo-inositol 4-phosphotransferase [Golgi membrane], EC 2.7.1.67
   ATP [cytoplasm] + 1-Phosphatidyl-D-myo-inositol [membrane] → ADP [cytoplasm] + 1-Phosphatidyl-1D-myo-inositol 4-phosphate [membrane]

14. ATP:1-phosphatidyl-1D-myo-inositol-4-phosphate 5-phosphotransferase [cytosol], EC 2.7.1.68
   ATP [cytoplasm] + 1-Phosphatidyl-1D-myo-inositol 4-phosphate [membrane] → ADP [cytoplasm] + 1-Phosphatidyl-D-myo-inositol 4,5-bisphosphate [membrane]

15. Phosphatidyl-myo-inositol-4,5-bisphosphate 4-phosphohydrolase [Golgi membrane], EC 3.1.3.36
   H2O [cytoplasm] + 1-Phosphatidyl-D-myo-inositol 4,5-bisphosphate [membrane] ⇌ Phosphate [cytoplasm] + 1-Phosphatidyl-1D-myo-inositol 4-phosphate [membrane]

16. ATP:1-phosphatidyl-1D-myo-inositol-4-phosphate 5-phosphotransferase [plasma membrane], EC 2.7.1.68
   ATP [cytoplasm] + 1-Phosphatidyl-1D-myo-inositol 4-phosphate [membrane] → ADP [cytoplasm] + 1-Phosphatidyl-D-myo-inositol 4,5-bisphosphate [membrane]

17. Phosphatidyl-myo-inositol-4,5-bisphosphate 4-phosphohydrolase [plasma membrane], EC 3.1.3.36
   H2O [cytoplasm] + 1-Phosphatidyl-D-myo-inositol 4,5-bisphosphate [membrane] ⇌ Phosphate [cytoplasm] + 1-Phosphatidyl-1D-myo-inositol 4-phosphate [membrane]

18. ATP:1-phosphatidyl-1D-myo-inositol-4-phosphate 3-phosphotransferase [Golgi membrane], EC 2.7.1.154
   ATP [cytoplasm] + 1-Phosphatidyl-1D-myo-inositol 4-phosphate [membrane] → ADP [cytoplasm] + 1-Phosphatidyl-1D-myo-inositol 3,4-bisphosphate [membrane]

19. 1-phosphatidyl-1D-myo-inositol-3,4-bisphosphate 4-phosphohydrolase [cytosol], EC 3.1.3.66
   H2O [cytoplasm] + 1-Phosphatidyl-1D-myo-inositol 3,4-bisphosphate [membrane] → Phosphate [cytoplasm] + 1-Phosphatidyl-1D-myo-inositol 3-phosphate [membrane]

20. 1-Phosphatidyl-1D-myo-inositol 3-phosphate 3-phosphohydrolase [peroxisome]
   H2O [peroxisomal matrix] + 1-Phosphatidyl-1D-myo-inositol 3-phosphate [membrane] → Phosphate [peroxisomal matrix] + 1-Phosphatidyl-D-myo-inositol [membrane]

21. ATP:1-Phosphatidyl-1D-myo-inositol 4-phosphotransferase [endoplasmic reticulum membrane], EC 2.7.1.67
   ATP [cytoplasm] + 1-Phosphatidyl-D-myo-inositol [membrane] → ADP [cytoplasm] + 1-Phosphatidyl-1D-myo-inositol 4-phosphate [membrane]

22. ATP:1-phosphatidyl-1D-myo-inositol-4-phosphate 3-phosphotransferase [plasma membrane], EC 2.7.1.154
   ATP [cytoplasm] + 1-Phosphatidyl-1D-myo-inositol 4-phosphate [membrane] → ADP [cytoplasm] + 1-Phosphatidyl-1D-myo-inositol 3,4-bisphosphate [membrane]

23. 1-phosphatidyl-1D-myo-inositol-3,4-bisphosphate 4-phosphohydrolase [lysosomal membrane], EC 3.1.3.66
   H2O [cytoplasm] + 1-Phosphatidyl-1D-myo-inositol 3,4-bisphosphate [membrane] ⇌ Phosphate [cytoplasm] + 1-Phosphatidyl-1D-myo-inositol 3-phosphate [membrane]

24. ATP:1-Phosphatidyl-1D-myo-inositol 4-phosphotransferase [plasma membrane], EC 2.7.1.67
   ATP [cytoplasm] + 1-Phosphatidyl-D-myo-inositol [membrane] → ADP [cytoplasm] + 1-Phosphatidyl-1D-myo-inositol 4-phosphate [membrane]

25. ATP:1-phosphatidyl-1D-myo-inositol 3-phosphotransferase [cytosol], EC 2.7.1.137
   ATP [cytoplasm] + 1-Phosphatidyl-D-myo-inositol [membrane] → ADP [cytoplasm] + 1-Phosphatidyl-1D-myo-inositol 3-phosphate [membrane]

26. ATP:1-phosphatidyl-1D-myo-inositol 3-phosphotransferase [plasma membrane], EC 2.7.1.154
   ATP [cytoplasm] + 1-Phosphatidyl-D-myo-inositol [membrane] → ADP [cytoplasm] + 1-Phosphatidyl-1D-myo-inositol 3-phosphate [membrane]

27. ATP:1-phosphatidyl-1D-myo-inositol-4,5-bisphosphate 3-phosphotransferase [plasma membrane], EC 2.7.1.153, 2.7.1.154
   ATP [cytoplasm] + 1-Phosphatidyl-D-myo-inositol 4,5-bisphosphate [membrane] → ADP [cytoplasm] + Phosphatidylinositol-3,4,5-trisphosphate [membrane]

28. Phosphatidylinositol-3,4,5-trisphosphate 3-phosphohydrolase [cytosol], EC 3.1.3.67
   H2O [cytoplasm] + Phosphatidylinositol-3,4,5-trisphosphate [membrane] → Phosphate [cytoplasm] + 1-Phosphatidyl-D-myo-inositol 4,5-bisphosphate [membrane]

29. Phosphatidylinositol-3,4,5-trisphosphate 3-phosphohydrolase [nucleus], EC 3.1.3.67
   H2O [nucleoplasm] + Phosphatidylinositol-3,4,5-trisphosphate [membrane] → Phosphate [nucleoplasm] + 1-Phosphatidyl-D-myo-inositol 4,5-bisphosphate [membrane]